Phenylalanine metabolism in Arthrobacter arilaitensis (strain DSM 16368 / CIP 108037 / JCM 13566 / Re117)
Subsystem of Path2Models BMID000000141900, a genome-scale metabolic model of Arthrobacter arilaitensis (strain DSM 16368 / CIP 108037 / JCM 13566 / Re117). It holds 27 reactions and 40 genes.
The model assigns no subsystems; reactions are grouped by the KEGG pathway of their KEGG reaction, so a group may be only a fragment of its pathway. Arrows are two-way because the pipeline did not curate directions.

reaction | equation | compartment | EC | gene rule | PMID
MNXR32168_i: L-Phenylalanine:2-oxoglutarate aminotransferase | 2-oxoglutarate + L-phenylalanine <-> keto-phenylpyruvate + L-glutamate | intracellular | 2.6.1.1, 2.6.1.24, 2.6.1.42, 2.6.1.5, 2.6.1.57, 2.6.1.58, 2.6.1.60, 2.6.1.7, 2.6.1.9 | AARI_RS06165 or hisC or AARI_RS15325 or MetaCyc_GI6T_1958_MONOMER or MetaCyc_GI6T_3080_MONOMER or MetaCyc_GI6T_2568_MONOMER or MetaCyc_GI6T_3127_MONOMER | -
MNXR59246_i: D-phenylalanine:acceptor oxidoreductase (deaminating) | H2O + D-phenylalanine zwitterion + an oxidized electron acceptor <-> NH4(+) + keto-phenylpyruvate + AH2 | intracellular | 1.4.99.1 | AARI_RS02130 | -
MNXR4149_i: Phenethylamine:oxygen oxidoreductase (deaminating) | H2O + dioxygen + phenylethylamine <-> NH4(+) + hydrogen peroxide + phenylacetaldehyde | intracellular | 1.4.3.21, 1.4.3.22, 1.4.3.4, 1.4.3.6 | AARI_RS14010 or MetaCyc_GI6T_2811_MONOMER | -
MNXR706_i: 2-phenylacetamide amidohydrolase | H(+) + H2O + 2-phenylacetamide <-> H(+) + NH4(+) + phenylacetate | intracellular | 3.5.1.4 | AARI_RS00660 | -
MNXR7121_i: L-phenylalanine:NAD+ oxidoreductase (deaminating) | H2O + NAD(+) + L-phenylalanine <-> H(+) + NADH(2-) + NH4(+) + keto-phenylpyruvate | intracellular | 1.4.1.20, 1.4.1.9 | AARI_RS06165 or hisC or AARI_RS15325 | -
MNXR1169_i: trans-cinnamate,NADH:oxygen oxidoreductase (2,3-hydroxylating) | H(+) + NADH(2-) + dioxygen + (2E)-3-phenylprop-2-enoate <-> (2E)-3-(cis-5,6-dihydroxycyclohexa-1,3-dien-1-yl)prop-2-enoate + NAD(+) | intracellular | 1.14.12.19 | AARI_RS14935 or MetaCyc_GI6T_2998_MONOMER or MetaCyc_GI6T_2999_MONOMER | -
MNXR1546_i: (2E)-3-(cis-5,6-dihydroxycyclohexa-1,3-dien-1-yl)prop-2-enoate:NAD+ oxidoreductase | H(+) + NADH(2-) + 2,3-dihydroxy-trans-cinnamate <-> (2E)-3-(cis-5,6-dihydroxycyclohexa-1,3-dien-1-yl)prop-2-enoate + NAD(+) | intracellular | 1.3.1.87 | - | -
MNXR4410_i: 3-phenylpropanoate,NADH:oxygen oxidoreductase (2,3-hydroxylating) | H(+) + NADH(2-) + 3-phenylpropionate + dioxygen <-> 3-(cis-5,6-dihydroxycyclohexa-1,3-dienyl)propanoate + NAD(+) | intracellular | 1.14.12.19 | AARI_RS14935 or MetaCyc_GI6T_2998_MONOMER or MetaCyc_GI6T_2999_MONOMER | -
MNXR60328_i: (S)-3-hydroxyacyl-CoA:NAD+ oxidoreductase | H(+) + NADH(2-) + 3-oxoadipyl-CoA(5-) <-> 3-hydroxyadipyl-CoA + NAD(+) | intracellular | 1.1.1.157, 1.1.1.35 | AARI_RS03470 or AARI_RS13230 or MetaCyc_GI6T_2160_MONOMER or MetaCyc_GI6T_2652_MONOMER | -
MNXR60329_i: (3S)-3-hydroxyacyl-CoA hydro-lyase | H2O + 2,3-didehydroadipoyl-CoA <-> 3-hydroxyadipyl-CoA | intracellular | 4.2.1.17 | AARI_RS01310 or AARI_RS14355 | -
MNXR15084_i: Phenylethylalcohol:NAD+ oxidoreductase | H(+) + NADH(2-) + phenylacetaldehyde <-> 2-phenylethanol + NAD(+) | intracellular | 1.1.1.1, 1.1.1.90 | MetaCyc_GI6T_150_MONOMER or MetaCyc_GI6T_2912_MONOMER | -
MNXR156_i: (2E)-3-(3-hydroxyphenyl)prop-2-enoate,NADH:oxygen oxidoreductase (2-hydroxylating) | H(+) + NADH(2-) + 3-coumarate + dioxygen <-> 2,3-dihydroxy-trans-cinnamate + H2O + NAD(+) | intracellular | 1.14.13.127 | - | -
MNXR55219_i: R06788 | H(+) + 2-hydroxy-6-ketononatrienedioate <-> 2,3-dihydroxy-trans-cinnamate + dioxygen | intracellular | 1.13.11.16 | - | -
MNXR59176_i: L-Phenylalanine:oxygen 2-oxidoreductase (decarboxylating) | dioxygen + L-phenylalanine <-> CO(2) + 2-phenylacetamide | intracellular | 1.11.1.21, 1.11.1.7 | katG | -
MNXR4257_i: L-phenylalanine carboxy-lyase (phenylethylamine-forming) | H(+) + L-phenylalanine <-> CO(2) + phenylethylamine | intracellular | 4.1.1.28, 4.1.1.53 | - | -
MNXR19040_i: phenylacetyl-CoA:oxygen oxidoreductase (1,2-epoxidizing) | H2O + 2-(1,2-epoxy-1,2-dihydrophenyl)acetyl-CoA + NADP(+) <-> H(+) + dioxygen + phenylacetyl-CoA(4-) + NADPH | intracellular | 1.14.13.149 | paaE or paaD or paaC or paaB or paaA or MetaCyc_GI6T_2634_MONOMER | -
MNXR10200_i: L-Phenylalanine:oxygen oxidoreductase (deaminating) | H2O + dioxygen + L-phenylalanine <-> NH4(+) + keto-phenylpyruvate + hydrogen peroxide | intracellular | 1.4.3.2 | AARI_RS06165 or hisC or AARI_RS15325 | -
MNXR8072_i: L-phenylalanine:pyruvate aminotransferase | pyruvate + L-phenylalanine <-> keto-phenylpyruvate + L-alanine zwitterion | intracellular | 2.6.1.58 | AARI_RS06165 or hisC or AARI_RS15325 | -
MNXR4073_i: Phenylacetate:CoA ligase | diphosphate(3-) + AMP + phenylacetyl-CoA(4-) <-> CoA + ATP + phenylacetate | intracellular | 6.2.1.-, 6.2.1.30 | AARI_RS13195 or MetaCyc_GI6T_2645_MONOMER | -
MNXR19042_i: R09840 | H2O + phenylacetyl-CoA(4-) <-> H(+) + CoA + phenylacetate | intracellular | 3.1.2.- | paaI | -
MNXR652_i: Phenylacetaldehyde:NAD+ oxidoreductase | H2O + phenylacetaldehyde + NAD(+) <-> 2 H(+) + NADH(2-) + phenylacetate | intracellular | 1.2.1.39, 1.2.1.5 | MetaCyc_GI6T_2815_MONOMER | -
MNXR353_i: acetaldehyde:NAD+ oxidoreductase (CoA-acetylating) | H(+) + NADH(2-) + acetyl-CoA(4-) <-> CoA + acetaldehyde + NAD(+) | intracellular | 1.2.1.10 | MetaCyc_GI6T_66_MONOMER or MetaCyc_GI6T_799_MONOMER or MetaCyc_GI6T_2807_MONOMER or MetaCyc_GI6T_2815_MONOMER | -
MNXR3787_i: N-Benzoylglycine amidohydrolase | benzoate + glycine <-> N-benzoylglycine + H2O | intracellular | 3.5.1.32 | AARI_RS14485 | -
MNXR61239_i: 2-oxepin-2(3H)-ylideneacetyl-CoA hydrolyase | H2O + oxepin-CoA <-> 3-oxo-5,6-dehydrosuberyl-CoA semialdehyde | intracellular | 3.7.1.16 | paaZ or MetaCyc_GI6T_2649_MONOMER | -
MNXR61234_i: 3-oxo-5,6-dehydrosuberyl-CoA semialdehyde:NADP+ oxidoreductase | H2O + 3-oxo-5,6-dehydrosuberyl-CoA semialdehyde + NADP(+) <-> 2 H(+) + 3-oxo-5,6-dehydrosuberyl-CoA + NADPH | intracellular | 1.17.1.7 | paaZ or MetaCyc_GI6T_2649_MONOMER | -
MNXR19039_i: 2-(1,2-epoxy-1,2-dihydrophenyl)acetyl-CoA isomerase | oxepin-CoA <-> 2-(1,2-epoxy-1,2-dihydrophenyl)acetyl-CoA | intracellular | 5.3.3.18 | MetaCyc_GI6T_52_MONOMER | -
MNXR55628_i: R06789 | H2O + 2-hydroxy-6-ketononatrienedioate <-> H(+) + fumarate(2-) + 2-Hydroxy-2,4-pentadienoate | intracellular | 3.7.1.-, 3.7.1.14 | - | -

Genes: AARI_RS13195, MetaCyc_GI6T_2645_MONOMER, AARI_RS14010, MetaCyc_GI6T_2811_MONOMER, AARI_RS06165, hisC, AARI_RS15325, MetaCyc_GI6T_1958_MONOMER, MetaCyc_GI6T_3080_MONOMER, MetaCyc_GI6T_2568_MONOMER, MetaCyc_GI6T_3127_MONOMER, AARI_RS02130, AARI_RS00660, AARI_RS14935, MetaCyc_GI6T_2998_MONOMER, MetaCyc_GI6T_2999_MONOMER, AARI_RS14485, katG, paaE, paaD, paaC, paaB, paaA, MetaCyc_GI6T_2634_MONOMER, paaZ, MetaCyc_GI6T_2649_MONOMER, AARI_RS01310, AARI_RS14355, AARI_RS03470, AARI_RS13230, MetaCyc_GI6T_2160_MONOMER, MetaCyc_GI6T_2652_MONOMER, paaI, MetaCyc_GI6T_150_MONOMER, MetaCyc_GI6T_2912_MONOMER, MetaCyc_GI6T_52_MONOMER, MetaCyc_GI6T_2815_MONOMER, MetaCyc_GI6T_66_MONOMER, MetaCyc_GI6T_799_MONOMER, MetaCyc_GI6T_2807_MONOMER